De Novo Triacylglycerol Biosynthesis TG(i-24:0/16:0/i-21:0) (SMP0149525)

Organism: Mus musculus
Category: Metabolite Pathway / Metabolic

Description:
A triglyceride (TG, triacylglycerol, TAG, or triacylglyceride) is an ester derived from glycerol and three fatty acids. Triglycerides are the main constituents of body fat in humans and other animals, as well as vegetable fat. They are also present in the blood to enable the bidirectional transference of adipose fat and blood glucose from the liver, and are a major component of human skin oils. (Wikipedia) De novo biosynthesis of triglycerides is also known as the phosphatidic acid pathway, and it is mainly associated with the liver and adipose tissue. All membrane-localized enzymes are coloured dark green in the image. First, dihydroxyacetone phosphate (or glycerone phosphate) from glycolysis is used by the cytosolic enzyme glycerol-3-phosphate dehydrogenase [NAD(+)] to synthesize sn-glycerol 3-phosphate. Second, the mitochondrial outer membrane enzyme glycerol-3-phosphate acyltransferase esterifies an acyl-group to the sn-1 position of sn-glycerol 3-phosphate to form 1-acyl-sn-glycerol 3-phosphate (lysophosphatidic acid or LPA). The next three steps are localized to the endoplasmic reticulum membrane. The enzyme 1-acyl-sn-glycerol-3-phosphate acyltransferase converts LPA into phosphatidic acid (1,2-diacyl-sn-glycerol 3-phosphate) by esterifying an acyl-group to the sn-2 position of the glycerol backbone. Next, magnesium-dependent phosphatidate phosphatase catalyzes the conversion of phosphatidic acid into diacylglycerol. Last, the enzyme diacylglycerol O-acyltransferase synthesizes triacylglycerol from diacylglycerol and a fatty acyl-CoA.

Reactions among these elements:
1. PA(i-24:0/16:0) + Water => DG(i-24:0/16:0/0:0) + Phosphate; catalysed by Phosphatidate phosphatase (Lpin1)
2. DG(i-24:0/16:0/0:0) + Isoheneicosanoyl-CoA => TG(i-24:0/16:0/i-21:0) + Coenzyme A; catalysed by Diacylglycerol O-acyltransferase
3. Dihydroxyacetone phosphate + NADH => Glycerol 3-phosphate + NAD; catalysed by Glycerol-3-phosphate dehydrogenase [NAD(+)], cytoplasmic (Gpd1)
4. Isotetracosanoyl-CoA + Glycerol 3-phosphate => Coenzyme A + LysoPA(i-24:0/0:0); catalysed by Glycerol-3-phosphate acyltransferase (Gpam)

Proteins:
Glycerol-3-phosphate dehydrogenase [NAD(+)], cytoplasmic (Gpd1, P13707)

Metabolites:
Coenzyme A; DG(i-24:0/16:0/0:0); Dihydroxyacetone phosphate; Glycerol 3-phosphate; Hydrogen Ion; Isoheneicosanoyl-CoA; Isotetracosanoyl-CoA; LysoPA(i-24:0/0:0); NAD; NADH; PA(i-24:0/16:0); Phosphate; TG(i-24:0/16:0/i-21:0); Water

References:
PMID 3027100, PMID 3755721, PMID 3015943, PMID 1721057, PMID 16682971, PMID 16141072, PMID 9299423, PMID 14656967, PMID 15367102, PMID 11792863, PMID 11138012, PMID 9789033